Organism: Homo sapiens
Category: Metabolic

Summary
A triglyceride (TG, triacylglycerol, TAG, or triacylglyceride) is an ester derived from glycerol and three fatty acids. Triglycerides are the main constituents of body fat in humans and other animals, as well as vegetable fat. They are also present in the blood to enable the bidirectional transference of adipose fat and blood glucose from the liver, and are a major component of human skin oils. (Wikipedia) De novo biosynthesis of triglycerides is also known as the phosphatidic acid pathway, and it is mainly associated with the liver and adipose tissue. All membrane-localized enzymes are coloured dark green in the image. First, dihydroxyacetone phosphate (or glycerone phosphate) from glycolysis is used by the cytosolic enzyme glycerol-3-phosphate dehydrogenase [NAD(+)] to synthesize sn-glycerol 3-phosphate. Second, the mitochondrial outer membrane enzyme glycerol-3-phosphate acyltransferase esterifies an acyl-group to the sn-1 position of sn-glycerol 3-phosphate to form 1-acyl-sn-glycerol 3-phosphate (lysophosphatidic acid or LPA). The next three steps are localized to the endoplasmic reticulum membrane. The enzyme 1-acyl-sn-glycerol-3-phosphate acyltransferase converts LPA into phosphatidic acid (1,2-diacyl-sn-glycerol 3-phosphate) by esterifying an acyl-group to the sn-2 position of the glycerol backbone. Next, magnesium-dependent phosphatidate phosphatase catalyzes the conversion of phosphatidic acid into diacylglycerol. Last, the enzyme diacylglycerol O-acyltransferase synthesizes triacylglycerol from diacylglycerol and a fatty acyl-CoA.

Steps
1. NADH + Dihydroxyacetone phosphate + Hydrogen Ion => NAD + Glycerol 3-phosphate; catalysed by Glycerol-3-phosphate dehydrogenase [NAD(+)], cytoplasmic (GPD1)
2. Heneicosanoyl-CoA + Glycerol 3-phosphate => Coenzyme A + LPA(21:0/0:0); catalysed by Glycerol-3-phosphate acyltransferase 1, mitochondrial (GPAM)
3. LPA(21:0/0:0) + Palmityl-CoA => Coenzyme A + PA(21:0/16:0); catalysed by 1-acyl-sn-glycerol-3-phosphate acyltransferase alpha (AGPAT1)
4. Water + PA(21:0/16:0) => DG(21:0/16:0/0:0) + Phosphate; catalysed by Phosphatidate phosphatase LPIN1 (LPIN1)
5. DG(21:0/16:0/0:0) + Isotridecanoyl-CoA => Coenzyme A + TG(21:0/16:0/i-13:0); catalysed by Diacylglycerol O-acyltransferase 1 (DGAT1)

Linked pathways
Glycolysis via Dihydroxyacetone phosphate

Proteins
Glycerol-3-phosphate acyltransferase 1, mitochondrial (GPAM, Q9HCL2); Glycerol-3-phosphate dehydrogenase [NAD(+)], cytoplasmic (GPD1, P21695); 1-acyl-sn-glycerol-3-phosphate acyltransferase alpha (AGPAT1, Q99943); Diacylglycerol O-acyltransferase 1 (DGAT1, O75907); Phosphatidate phosphatase LPIN1 (LPIN1, Q14693)

Metabolites
Coenzyme A; DG(21:0/16:0/0:0); Dihydroxyacetone phosphate; Glycerol 3-phosphate; Heneicosanoyl-CoA; Hydrogen Ion; Isotridecanoyl-CoA; LPA(21:0/0:0); NAD; NADH; PA(21:0/16:0); Palmityl-CoA; Phosphate; TG(21:0/16:0/i-13:0); Water

References
PMID 18238778, PMID 21873652, PMID 16214399, PMID 8944226, PMID 24549054, PMID 7772607, PMID 14702039, PMID 17974005

Pathway: De Novo Triacylglycerol Biosynthesis TG(21:0/16:0/i-13:0) (SMP0035388, PW036290)